Fatty acid biosynthesis in Campylobacter coli 15-537360
Subsystem of 1358410.3 (emmamglass/Bacterial_Pathogens_GENRE_Database), a genome-scale metabolic model of Campylobacter coli 15-537360. It holds 42 reactions and 16 genes.
The model file names no subsystems; reactions are grouped by the subsystem or pathway that their identifiers have in BiGG, VMH, KEGG or MetaCyc, so a group may be only a fragment of its pathway.
Gene identifiers with a prefix, such as bpf:BpOF4_13425, appear to be sequence matches in KEGG and can belong to other species.

1. (3R)-3-Hydroxypalmitoyl-[acyl-carrier-protein]:NADP+ oxidoreductase (rxn31257_c), EC 1.1.1.100, 2.3.1.85, 2.3.1.86
   R-3-hydroxypalmitoyl-acyl-carrierprotein- + NADP + 2 H+ ⇌ 3-oxohexadecanoyl-acp + NADPH  (cytosol)
   Genes: ccol:BN865_08040c or bpf:BpOF4_13425 or pmx:PERMA_1399 or ccq:N149_0433 or ccq:N149_1382 or dwd:DSCW_59070 or bmq:BMQ_pBM50052

2. 3-oxoacyl-[acyl-carrier-protein] synthase (rxn31276_c), EC 2.3.1.179, 2.3.1.180, 2.3.1.41
   Myristoyl-ACP + Malonyl-acyl-carrierprotein- ⇌ CO2 + 3-oxohexadecanoyl-acp + ACP  (cytosol)
   Genes: ccc:G157_06450

3. FabD (rxn30156_c), EC 2.3.1.39, 2.3.1.85, 2.3.1.86
   H+ + Malonyl-CoA + ACP ⇌ Malonyl-acyl-carrierprotein- + CoA  (cytosol)
   Genes: ccq:N149_1595

4. 3-oxo-hexanoyl-[acyl-carrier protein] synthase (rxn38482_c), EC 2.3.1.179, 2.3.1.180, 2.3.1.41
   Butyryl-ACP + Malonyl-acyl-carrierprotein- ⇌ CO2 + 3-Oxohexanoyl-[acp] + ACP  (cytosol)
   Genes: ccc:G157_06450

5. 3-Hydroxyhexanoyl-[Acyl-Carrier Protein] Reductase (rxn38484_c), EC 1.1.1.100, 2.3.1.85, 2.3.1.86
   D-3-Hydroxyhexanoyl-[acp] + NADP ⇌ 3-Oxohexanoyl-[acp] + NADPH  (cytosol)
   Genes: ccol:BN865_08040c or bpf:BpOF4_13425 or pmx:PERMA_1399 or ccq:N149_0433 or ccq:N149_1382 or dwd:DSCW_59070 or bmq:BMQ_pBM50052

6. 3-oxo-decanoyl-[acyl-carrier protein] synthase (rxn38486_c), EC 2.3.1.179, 2.3.1.180, 2.3.1.41
   Octanoyl-ACP + Malonyl-acyl-carrierprotein- ⇌ CO2 + 3-oxodecanoyl-acp + ACP  (cytosol)
   Genes: ccc:G157_06450

7. (3R)-3-Hydroxydecanoyl-[acyl-carrier-protein]:NADP+ oxidoreductase (rxn31255_c), EC 1.1.1.100, 2.3.1.85, 2.3.1.86
   (R)-3-Hydroxydecanoyl-[acyl-carrier protein] + NADP ⇌ 3-oxodecanoyl-acp + NADPH + H+  (cytosol)
   Genes: ccol:BN865_08040c or bpf:BpOF4_13425 or pmx:PERMA_1399 or ccq:N149_0433 or ccq:N149_1382 or dwd:DSCW_59070 or bmq:BMQ_pBM50052

8. Beta-Ketoacyl-Acp Synthetase (rxn38490_c), EC 2.3.1.179, 2.3.1.180, 2.3.1.41
   Dodecanoyl-ACP + Malonyl-acyl-carrierprotein- ⇌ CO2 + 3-oxotetradecanoyl-acp + ACP  (cytosol)
   Genes: ccc:G157_06450

9. 3-Oxo-Meristoyl-[Acyl-Carrier Protein] Reductase (rxn38492_c), EC 1.1.1.100, 2.3.1.85, 2.3.1.86
   HMA + NADP ⇌ 3-oxotetradecanoyl-acp + NADPH  (cytosol)
   Genes: ccol:BN865_08040c or bpf:BpOF4_13425 or pmx:PERMA_1399 or ccq:N149_0433 or ccq:N149_1382 or dwd:DSCW_59070 or bmq:BMQ_pBM50052

10. 3-oxo-octanoyl-[acyl-carrier protein] synthase (rxn38485_c), EC 2.3.1.179, 2.3.1.180, 2.3.1.41
   H+ + Hexanoyl-ACP + Malonyl-acyl-carrierprotein- ⇌ CO2 + 3-oxooctanoyl-acp + ACP  (cytosol)
   Genes: ccc:G157_06450

11. (3R)-3-Hydroxyoctanoyl-[acyl-carrier-protein]:NADP+ oxidoreductase (rxn31256_c), EC 1.1.1.100, 2.3.1.85, 2.3.1.86
   (R)-3-Hydroxyoctanoyl-[acyl-carrier protein] + NADP ⇌ 3-oxooctanoyl-acp + NADPH + H+  (cytosol)
   Genes: ccol:BN865_08040c or bpf:BpOF4_13425 or pmx:PERMA_1399 or ccq:N149_0433 or ccq:N149_1382 or dwd:DSCW_59070 or bmq:BMQ_pBM50052

12. Acetoacetyl-[Acyl-Carrier Protein] Synthase (rxn37965_c), EC 2.3.1.179, 2.3.1.180, 2.3.1.41
   Acetyl-ACP + Malonyl-acyl-carrierprotein- ⇌ CO2 + Acetoacetyl-ACP + ACP  (cytosol)
   Genes: ccc:G157_06450

13. (3R)-3-Hydroxybutanoyl-[acyl-carrier protein]:NADP+ oxidoreductase (rxn31254_c), EC 1.1.1.100, 2.3.1.85, 2.3.1.86
   (R)-3-Hydroxybutanoyl-[acyl-carrier protein] + NADP ⇌ Acetoacetyl-ACP + NADPH  (cytosol)
   Genes: ccol:BN865_08040c or bpf:BpOF4_13425 or pmx:PERMA_1399 or ccq:N149_0433 or ccq:N149_1382 or dwd:DSCW_59070 or bmq:BMQ_pBM50052

14. 3-oxo-dodecanoyl-[acyl-carrier protein] synthase (rxn38487_c), EC 2.3.1.179, 2.3.1.180, 2.3.1.41
   Decanoyl-ACP + Malonyl-acyl-carrierprotein- ⇌ CO2 + 3-oxododecanoyl-acp + ACP  (cytosol)
   Genes: ccc:G157_06450

15. 3-Oxo-Dodecanoyl-[Acyl-Carrier Protein] Reductase (rxn38489_c), EC 1.1.1.100, 2.3.1.85, 2.3.1.86
   D-3-Hydroxydodecanoyl-[acp] + NADP ⇌ 3-oxododecanoyl-acp + NADPH  (cytosol)
   Genes: ccol:BN865_08040c or bpf:BpOF4_13425 or pmx:PERMA_1399 or ccq:N149_0433 or ccq:N149_1382 or dwd:DSCW_59070 or bmq:BMQ_pBM50052

16. 3-Oxoacyl-[Acyl-Carrier-Protein] Synthase Homolog (rxn30096_c), EC 2.3.1.-, 2.3.1.179, 2.3.1.41
   H+ + hexadecanoyl-acp + Malonyl-acyl-carrierprotein- ⇌ CO2 + ACP + 3-Oxostearoyl-[acp]  (cytosol)
   Genes: ccc:G157_06450

17. 3-oxoacyl-[acyl-carrier-protein] reductase (rxn30175_c), EC 1.1.1.100
   3-Oxostearoyl-[acp] + NADPH + H+ ⇌ 3-Hydroxystearoyl-[acp] + NADP  (cytosol)
   Genes: ccol:BN865_08040c or bpf:BpOF4_13425 or pmx:PERMA_1399 or ccq:N149_0433 or ccq:N149_1382 or dwd:DSCW_59070 or bmq:BMQ_pBM50052

18. 3-Hydroxyacyl-Thioester Dehydratase (rxn30140_c), EC 4.2.1.-
   3-Hydroxystearoyl-[acp] ⇌ H2O + (2E)-Octadecenoyl-[acp]  (cytosol)
   Genes: ccc:G157_07380

19. Trans-Octadec-2-Enoyl-[Acyl-Carrier-Protein] Reductase (rxn25720_c), EC 1.3.1.-, 1.3.1.9
   Stearoyl-[acyl-carrier protein] + NAD ⇌ (2E)-Octadecenoyl-[acp] + NADH + H+  (cytosol)
   Genes: ccq:N149_1361

20. ACCOACr (rxn38011_c), EC 6.4.1.2
   ATP + Acetyl-CoA + H2CO3 → ADP + Malonyl-CoA + Phosphate + H+  (cytosol)
   Genes: ccq:N149_1583 or ccc:G157_06445 or ccq:N149_1251 or ccc:G157_02365

21. Acyl-Coenzyme A Ligase (rxn37337_c), EC 6.2.1.3
   Palmitate + ATP + CoA → Palmitoyl-CoA + PPi + AMP + H+  (cytosol)
   Genes: clx:CLAN_0304

22. C-acyltransferase(decarboxylating, oxoacyl- and enoyl-reducing) (rxn31275_c), EC 1.3.1.9, 2.3.1.86
   Myristoyl-ACP + NAD ⇌ (2E)-Tetradecenoyl-[acp] + NADH + 2 H+  (cytosol)
   Genes: ccq:N149_1361

23. C-acyltransferase(decarboxylating, oxoacyl- and enoyl-reducing and (rxn30116_c), EC 1.3.1.10, 2.3.1.85
   NADP + Myristoyl-ACP ⇌ NADPH + 2 H+ + (2E)-Tetradecenoyl-[acp]  (cytosol)
   Genes: ccq:N149_1361

24. Fatty-Acid Synthase (rxn31326_c), EC 2.3.1.85, 2.3.1.86, 4.2.1.59
   HMA ⇌ H2O + (2E)-Tetradecenoyl-[acp]  (cytosol)
   Genes: ccc:G157_07380

25. Fatty-Acid Synthase (rxn31323_c), EC 2.3.1.85, 2.3.1.86, 4.2.1.58
   (R)-3-Hydroxyoctanoyl-[acyl-carrier protein] ⇌ H2O + (2E)-Octenoyl-[acp]  (cytosol)
   Genes: ccc:G157_07380

26. Enoyl-[Acyl-Carrier-Protein] Reductase (Nadph) (N-C8:0) (rxn34718_c), EC 1.3.1.10, 1.3.1.39, 2.3.1.85
   (2E)-Octenoyl-[acp] + NADPH + H+ ⇌ Octanoyl-ACP + NADP  (cytosol)
   Genes: ccq:N149_1361

27. Trans Oct-2-Enoyl-[Acp] Reductase (rxn25746_c), EC 1.3.1.9, 2.3.1.86
   NAD + Octanoyl-ACP ⇌ NADH + H+ + (2E)-Octenoyl-[acp]  (cytosol)
   Genes: ccq:N149_1361

28. Fatty-Acid Synthase (rxn31322_c), EC 2.3.1.85, 2.3.1.86, 4.2.1.58
   D-3-Hydroxyhexanoyl-[acp] ⇌ H2O + (2E)-Hexenoyl-[acp]  (cytosol)
   Genes: ccc:G157_07380

29. Enoyl-[Acyl-Carrier-Protein] Reductase (Nadph) (N-C6:0) (rxn34717_c), EC 1.3.1.10, 1.3.1.39, 2.3.1.85
   (2E)-Hexenoyl-[acp] + NADPH + H+ ⇌ Hexanoyl-ACP + NADP  (cytosol)
   Genes: ccq:N149_1361

30. Trans Hex-2-Enoyl-[Acp]-Reductase (rxn25745_c), EC 1.3.1.9, 2.3.1.86
   NAD + Hexanoyl-ACP ⇌ NADH + H+ + (2E)-Hexenoyl-[acp]  (cytosol)
   Genes: ccq:N149_1361

31. Fatty-Acid Synthase (rxn31324_c), EC 2.3.1.85, 2.3.1.86, 4.2.1.58
   (R)-3-Hydroxydecanoyl-[acyl-carrier protein] ⇌ H2O + H+ + (2E)-Decenoyl-[acp]  (cytosol)
   Genes: ccc:G157_07380

32. 2enoyl-acp reductase (c10:0) (rxn31272_c), EC 1.3.1.9, 2.3.1.86
   Decanoyl-ACP + NAD ⇌ (2E)-Decenoyl-[acp] + NADH + 2 H+  (cytosol)
   Genes: ccq:N149_1361

33. Enoyl-[Acyl-Carrier-Protein] Reductase (Nadph) (N-C10:0) (rxn34709_c), EC 1.3.1.10, 2.3.1.85
   NADPH + 2 H+ + (2E)-Decenoyl-[acp] ⇌ NADP + Decanoyl-ACP  (cytosol)
   Genes: ccq:N149_1361

34. Crotonoyl-[Acyl-Carrier-Protein] Hydratase (rxn31321_c), EC 4.2.1.58
   (R)-3-Hydroxybutanoyl-[acyl-carrier protein] ⇌ H2O + But-2-enoyl-[acyl-carrier protein]  (cytosol)
   Genes: ccc:G157_07380

35. 2enoyl-acp reductase (c4:0) (rxn31253_c), EC 1.3.1.9, 2.3.1.86
   Butyryl-ACP + NAD ⇌ But-2-enoyl-[acyl-carrier protein] + NADH + 2 H+  (cytosol)
   Genes: ccq:N149_1361

36. Enoyl-[Acyl-Carrier-Protein] Reductase (Nadph) (N-C4:0) (rxn34716_c), EC 1.3.1.10
   NADPH + 2 H+ + But-2-enoyl-[acyl-carrier protein] ⇌ NADP + Butyryl-ACP  (cytosol)
   Genes: ccq:N149_1361

37. Fatty-Acid Synthase (rxn31325_c), EC 2.3.1.85, 2.3.1.86, 4.2.1.58
   D-3-Hydroxydodecanoyl-[acp] ⇌ H2O + (2E)-Dodecenoyl-[acp]  (cytosol)
   Genes: ccc:G157_07380

38. Trans Dodec-2-Enoyl-[Acp] Reductase (rxn25749_c), EC 1.3.1.9, 2.3.1.86
   NAD + Dodecanoyl-ACP ⇌ (2E)-Dodecenoyl-[acp] + NADH + 2 H+  (cytosol)
   Genes: ccq:N149_1361

39. Enoyl-[Acyl-Carrier-Protein] Reductase (Nadph) (N-C12:0) (rxn34710_c), EC 1.3.1.10, 1.3.1.39, 2.3.1.85
   NADPH + 2 H+ + (2E)-Dodecenoyl-[acp] ⇌ NADP + Dodecanoyl-ACP  (cytosol)
   Genes: ccq:N149_1361

40. Fatty-Acid Synthase (rxn31327_c), EC 2.3.1.85, 2.3.1.86, 4.2.1.61
   2 H+ + R-3-hydroxypalmitoyl-acyl-carrierprotein- ⇌ H2O + (2E)-Hexadecenoyl-[acp]  (cytosol)
   Genes: ccc:G157_07380

41. Hexadecanoyl-[Acyl-Carrier Protein:Malonyl-Coa (rxn31887_c), EC 1.3.1.10, 2.3.1.85
   (2E)-Hexadecenoyl-[acp] + NADPH + H+ ⇌ hexadecanoyl-acp + NADP  (cytosol)
   Genes: ccq:N149_1361

42. 2enoyl-acp reductase (c16:0) (rxn31277_c), EC 1.3.1.9, 2.3.1.86
   NAD + hexadecanoyl-acp ⇌ NADH + H+ + (2E)-Hexadecenoyl-[acp]  (cytosol)
   Genes: ccq:N149_1361